# Glycine, serine and threonine metabolism - Staphylococcus aureus subsp. aureus MSSA476 (MSSA)
KEGG pathway sas00260
Organism: Staphylococcus aureus subsp. aureus MSSA476 (MSSA) (Prokaryotes > Bacteria > Bacilli > Staphylococcus)
The steps and any description are KEGG's general ones. This genome's genes are matched to them by orthology.
Class: Metabolism > Amino acid metabolism

[Threonine biosynthesis, aspartate => homoserine => threonine (module M00018, complete in this genome)]
1. L-Aspartate => 4-Phospho-L-aspartate. ATP + L-Aspartate <=> ADP + 4-Phospho-L-aspartate (R00480, EC 2.7.2.4). Catalysed by aspartate kinase: SAS1267, SAS1334.
2. 4-Phospho-L-aspartate => L-Aspartate 4-semialdehyde. L-Aspartate 4-semialdehyde + Orthophosphate + NADP+ <=> 4-Phospho-L-aspartate + NADPH + H+ (R02291, EC 1.2.1.11). Catalysed by aspartate-semialdehyde dehydrogenase: SAS1335.
3. L-Aspartate 4-semialdehyde <=> L-Homoserine. L-Homoserine + NAD+ <=> L-Aspartate 4-semialdehyde + NADH + H+ (R01773, EC 1.1.1.3). Catalysed by homoserine dehydrogenase: SAS1268. Alternatively: L-Homoserine + NADP+ <=> L-Aspartate 4-semialdehyde + NADPH + H+ (R01775, EC 1.1.1.3). Catalysed by homoserine dehydrogenase: SAS1268.
4. L-Homoserine => O-Phospho-L-homoserine. ATP + L-Homoserine <=> ADP + O-Phospho-L-homoserine (R01771, EC 2.7.1.39). Catalysed by homoserine kinase: SAS1270.
5. O-Phospho-L-homoserine => L-Threonine. O-Phospho-L-homoserine + H2O <=> L-Threonine + Orthophosphate (R01466, EC 4.2.3.1). Catalysed by threonine synthase: SAS1269.

[Betaine biosynthesis, choline => betaine (module M00555, complete in this genome)]
1. Choline => Betaine aldehyde. Choline + Acceptor <=> Betaine aldehyde + Reduced acceptor (R01025, EC 1.1.99.1). Catalysed by choline dehydrogenase: SAS2497.
2. Betaine aldehyde => Betaine. Betaine aldehyde + NAD+ + H2O <=> Betaine + NADH + 2 H+ (R02565, EC 1.2.1.8). Catalysed by betaine-aldehyde dehydrogenase: SAS2498. Alternatively: Betaine aldehyde + NADP+ + H2O <=> Betaine + NADPH + 2 H+ (R02566, EC 1.2.1.8). Catalysed by betaine-aldehyde dehydrogenase: SAS2498.

[Glycine cleavage system (module M00621, complete in this genome)]
1. Glycine + Lipoylprotein <=> [Protein]-S8-aminomethyldihydrolipoyllysine + CO2 (R03425, EC 1.4.4.2). Catalysed by glycine cleavage system P protein (glycine dehydrogenase) subunit 1: SAS1474; glycine cleavage system P protein (glycine dehydrogenase) subunit 2: SAS1473.
2. [Protein]-S8-aminomethyldihydrolipoyllysine + Tetrahydrofolate <=> Dihydrolipoylprotein + 5,10-Methylenetetrahydrofolate + Ammonia (R04125, EC 2.1.2.10). Catalysed by glycine cleavage system T protein (aminomethyltransferase): SAS1475.
3. Dihydrolipoylprotein => Lipoylprotein. Dihydrolipoylprotein + NAD+ <=> Lipoylprotein + NADH + H+ (R03815, EC 1.8.1.4). Catalysed by dihydrolipoyl dehydrogenase: SAS1031, SAS1457.
4. From the substrate of step 2: Glycine + Tetrahydrofolate => Ammonia + 5,10-Methylenetetrahydrofolate. Glycine + Tetrahydrofolate + NAD+ <=> 5,10-Methylenetetrahydrofolate + Ammonia + CO2 + NADH + H+ (R01221, EC 1.4.1.27). Catalysed by glycine cleavage system P protein (glycine dehydrogenase) subunit 1: SAS1474; glycine cleavage system P protein (glycine dehydrogenase) subunit 2: SAS1473; dihydrolipoyl dehydrogenase: SAS1031, SAS1457; glycine cleavage system T protein (aminomethyltransferase): SAS1475; glycine cleavage system H protein: SAS0773.

[Further reactions]
  Glycine <=> L-Serine. 5,10-Methylenetetrahydrofolate + Glycine + H2O <=> Tetrahydrofolate + L-Serine (R00945, EC 2.1.2.1). Catalysed by glycine hydroxymethyltransferase: SAS2016.
  L-Serine => Pyruvate. L-Serine <=> Pyruvate + Ammonia (R00220, EC 4.3.1.17, 4.3.1.19). Catalysed by L-serine dehydratase: SAS2416, SAS2417; threonine dehydratase: SAS1381, SAS1966.
  3-Phospho-D-glycerate <=> 3-Phosphonooxypyruvate. 3-Phospho-D-glycerate + NAD+ <=> 3-Phosphonooxypyruvate + NADH + H+ (R01513, EC 1.1.1.95). Catalysed by D-3-phosphoglycerate dehydrogenase / 2-oxoglutarate reductase: SAS1650.
  L-Cystathionine <=> L-Cysteine. L-Cystathionine + H2O <=> L-Cysteine + Ammonia + 2-Oxobutanoate (R01001, EC 4.4.1.1). Catalysed by cystathionine gamma-lyase / homocysteine desulfhydrase: SAS0418.
  L-Threonine <=> Glycine. L-Threonine <=> Glycine + Acetaldehyde (R00751, EC 4.1.2.48). Catalysed by threonine aldolase: SAS1256.
  Glycine <=> L-2-Amino-3-oxobutanoic acid. Acetyl-CoA + Glycine <=> CoA + L-2-Amino-3-oxobutanoic acid (R00371, EC 2.3.1.29). Catalysed by glycine C-acetyltransferase: SAS0508.
  Glycine <=> L-Allothreonine. L-Allothreonine <=> Glycine + Acetaldehyde (R06171, EC 4.1.2.48). Catalysed by threonine aldolase: SAS1256.
  L-Threonine => 2-Oxobutanoate. L-Threonine <=> 2-Oxobutanoate + Ammonia (R00996, EC 4.3.1.19). Catalysed by threonine dehydratase: SAS1381, SAS1966.
  L-Serine => L-Tryptophan. L-Serine + Indoleglycerol phosphate <=> L-Tryptophan + D-Glyceraldehyde 3-phosphate + H2O (R02722, EC 4.2.1.20). Catalysed by tryptophan synthase alpha chain: SAS1313; tryptophan synthase beta chain: SAS1312.
  D-Glycerate => 2-Phospho-D-glycerate. D-Glycerate + ATP <=> 2-Phospho-D-glycerate + ADP (R08572, EC 2.7.1.165). Catalysed by glycerate 2-kinase: SAS0707, SAS2324.
  2-Phospho-D-glycerate <=> 3-Phospho-D-glycerate (R01518, EC 5.4.2.11, 5.4.2.12). Catalysed by 2,3-bisphosphoglycerate-dependent phosphoglycerate mutase: SAS0353, SAS2307; 2,3-bisphosphoglycerate-independent phosphoglycerate mutase: SAS0741.

[Modules complete in this genome]
  Threonine biosynthesis, aspartate => homoserine => threonine (M00018)
  Betaine biosynthesis, choline => betaine (M00555)
  Glycine cleavage system (M00621)
